Organism: Homo sapiens
Category: Metabolite Pathway / Metabolic

Description:
A triglyceride (TG, triacylglycerol, TAG, or triacylglyceride) is an ester derived from glycerol and three fatty acids. Triglycerides are the main constituents of body fat in humans and other animals, as well as vegetable fat. They are also present in the blood to enable the bidirectional transference of adipose fat and blood glucose from the liver, and are a major component of human skin oils. (Wikipedia) De novo biosynthesis of triglycerides is also known as the phosphatidic acid pathway, and it is mainly associated with the liver and adipose tissue. All membrane-localized enzymes are coloured dark green in the image. First, dihydroxyacetone phosphate (or glycerone phosphate) from glycolysis is used by the cytosolic enzyme glycerol-3-phosphate dehydrogenase [NAD(+)] to synthesize sn-glycerol 3-phosphate. Second, the mitochondrial outer membrane enzyme glycerol-3-phosphate acyltransferase esterifies an acyl-group to the sn-1 position of sn-glycerol 3-phosphate to form 1-acyl-sn-glycerol 3-phosphate (lysophosphatidic acid or LPA). The next three steps are localized to the endoplasmic reticulum membrane. The enzyme 1-acyl-sn-glycerol-3-phosphate acyltransferase converts LPA into phosphatidic acid (1,2-diacyl-sn-glycerol 3-phosphate) by esterifying an acyl-group to the sn-2 position of the glycerol backbone. Next, magnesium-dependent phosphatidate phosphatase catalyzes the conversion of phosphatidic acid into diacylglycerol. Last, the enzyme diacylglycerol O-acyltransferase synthesizes triacylglycerol from diacylglycerol and a fatty acyl-CoA.

Reactions and transport:
1. NADH + Dihydroxyacetone phosphate + Hydrogen Ion => NAD + Glycerol 3-phosphate; enzyme: Glycerol-3-phosphate dehydrogenase [NAD(+)], cytoplasmic (GPD1)
2. Eicosanoyl-CoA + Glycerol 3-phosphate => Coenzyme A + LPA(20:0/0:0); enzyme: Glycerol-3-phosphate acyltransferase 1, mitochondrial (GPAM)
3. LPA(20:0/0:0) + Isotridecanoyl-CoA => Coenzyme A + PA(20:0/i-13:0); enzyme: 1-acyl-sn-glycerol-3-phosphate acyltransferase alpha (AGPAT1)
4. Water + PA(20:0/i-13:0) => DG(20:0/i-13:0/0:0) + Phosphate; enzyme: Phosphatidate phosphatase LPIN1 (LPIN1)
5. DG(20:0/i-13:0/0:0) + Decanoyl-CoA => Coenzyme A + TG(20:0/i-13:0/10:0); enzyme: Diacylglycerol O-acyltransferase 1 (DGAT1)

Linked pathways:
Glycolysis via Dihydroxyacetone phosphate

Proteins:
Glycerol-3-phosphate acyltransferase 1, mitochondrial (GPAM, Q9HCL2); Glycerol-3-phosphate dehydrogenase [NAD(+)], cytoplasmic (GPD1, P21695); 1-acyl-sn-glycerol-3-phosphate acyltransferase alpha (AGPAT1, Q99943); Diacylglycerol O-acyltransferase 1 (DGAT1, O75907); Phosphatidate phosphatase LPIN1 (LPIN1, Q14693)

Metabolites:
Coenzyme A; DG(20:0/i-13:0/0:0); Decanoyl-CoA; Dihydroxyacetone phosphate; Eicosanoyl-CoA; Glycerol 3-phosphate; Hydrogen Ion; Isotridecanoyl-CoA; LPA(20:0/0:0); NAD; NADH; PA(20:0/i-13:0); Phosphate; TG(20:0/i-13:0/10:0); Water

References:
PMID 18238778, PMID 21873652, PMID 16214399, PMID 8944226, PMID 24549054, PMID 7772607, PMID 14702039, PMID 17974005

Pathway: De Novo Triacylglycerol Biosynthesis TG(20:0/i-13:0/10:0) (SMP0034099, PW035001)